One subsystem of KBase model GCF_000012905.2, a genome-scale metabolic model of Cereibacter sphaeroides 2.4.1: 7 reactions and 6 genes.
The model file names no subsystems; reactions are grouped by the subsystem or pathway that their identifiers have in BiGG, VMH, KEGG or MetaCyc, so a group may be only a fragment of its pathway.

reaction | equation | compartment | EC | gene rule | PMID
ATP:4-amino-5-hydroxymethyl-2-methylpyrimidine 5-phosphotransferase | ATP + Toxopyrimidine ⇌ ADP + H+ + 4-Amino-5-phosphomethyl-2-methylpyrimidine | cytosol | 2.7.1.49 | RSP_0647 | -
ATP:4-amino-2-methyl-5-phosphomethylpyrimidine phosphotransferase | ATP + H+ + 4-Amino-5-phosphomethyl-2-methylpyrimidine ⇌ ADP + 4-Amino-2-methyl-5-diphosphomethylpyrimidine | cytosol | 2.7.4.7 | RSP_0647 | -
2-methyl-4-amino-5-hydroxymethylpyrimidine-diphosphate:4-methyl-5-(2-phosphoethyl)-thiazole 2-methyl-4-aminopyridine-5-methenyltransferase | 4-Methyl-5--2-phosphoethyl-thiazole + 4-Amino-2-methyl-5-diphosphomethylpyrimidine ⇌ PPi + Thiamine phosphate | cytosol | 2.5.1.3 | RSP_0648 | -
ATP:thiamin-phosphate phosphotransferase | ATP + H+ + Thiamine phosphate → ADP + TPP | cytosol | 2.7.4.16 | - | -
ATP:thiamine diphosphotransferase | ATP + Thiamin ⇌ AMP + TPP + H+ | cytosol | 2.7.6.2 | RSP_0363 | -
1-Deoxy-D-xylulose-5-phosphate pyruvate-lyase (carboxylating) | Pyruvate + H+ + Glyceraldehyde3-phosphate → CO2 + 1-deoxy-D-xylulose5-phosphate | cytosol | 2.2.1.7 | RSP_0254 and RSP_1134 | -
ATP:4-methyl-5-(2-hydroxyethyl)-thiazole 2-phosphotransferase | ATP + 4-Methyl-5--2-hydroxyethyl-thiazole ⇌ ADP + H+ + 4-Methyl-5--2-phosphoethyl-thiazole | cytosol | 2.7.1.50 | RSP_0649 | -

Subsystem: Thiamine metabolism